metaCycRxns (SysBioChalmers/RAVEN): assimilatory sulfate reduction II
Organism: an organism or community that the file does not name
3 reactions.

1. ATP:sulfate adenylyltransferase (SULFATE-ADENYLYLTRANS-RXN), EC 2.7.7.4
   ATP + H+ + Sulfate ⇌ APS + PPi

2. AMP,sulfite:glutathione-disulfide oxidoreductase (1.8.4.9-RXN), EC 1.8.4.9
   APS + 2 GSH → AMP + Oxidized glutathione + 2 H+ + Sulfite

3. SULFITE-REDUCTASE-FERREDOXIN-RXN, EC 1.8.7.1
   8 H+ + 6 Reduced-ferredoxins + Sulfite → H2S + 6 Oxidized-ferredoxins + 3 H2O